Lactobacillus parabuchneri strain FAM23163 (Tjmoutinho/Lactobacillus): Glycerophospholipid metabolism
Organism: Lentilactobacillus parabuchneri
9 reactions and 10 genes.
The model file names no subsystems; reactions are grouped by the subsystem or pathway that their identifiers have in BiGG, VMH, KEGG or MetaCyc, so a group may be only a fragment of its pathway.

reaction | equation | compartment | EC | gene rule | PMID
rxn00758_c: sn-Glycero-3-phosphocholine glycerophosphohydrolase | H2O + Glycerophosphocholine -> H+ + Glycerol-3-phosphate + Choline | cytosol | 3.1.4.2, 3.1.4.46 | 152331_._29_._peg_._2000 or 152331_._29_._peg_._693 or 152331_._29_._peg_._704 or 152331_._29_._peg_._979 | -
rxn00612_c: sn-Glycerol-3-phosphate:NADP+ 2-oxidoreductase | NADP + Glycerol-3-phosphate <-> NADPH + H+ + Glycerone-phosphate | cytosol | 1.1.1.94 | 152331_._29_._peg_._1838 or 152331_._29_._peg_._1838 | -
rxn00611_c: sn-Glycerol-3-phosphate:NAD+ 2-oxidoreductase | NAD + Glycerol-3-phosphate <-> NADH + H+ + Glycerone-phosphate | cytosol | 1.1.1.8, 1.1.1.94 | 152331_._29_._peg_._1838 or 152331_._29_._peg_._1838 | -
rxn05919_c: Acyl-CoA:glycerone-phosphate O-acyltransferase | Glycerone-phosphate + Acyl-CoA <-> CoA + Acylglycerone phosphate | cytosol | 2.3.1.42 | 152331_._29_._peg_._1473 | -
rxn01073_c: sn-Glycero-3-phosphoethanolamine glycerophosphohydrolase | H2O + Glycerophosphoethanolamine <-> H+ + Glycerol-3-phosphate + Aminoethanol | cytosol | 3.1.4.2, 3.1.4.46 | 152331_._29_._peg_._2000 or 152331_._29_._peg_._693 or 152331_._29_._peg_._704 or 152331_._29_._peg_._979 | -
rxn00621_c: CTP:sn-glycerol-3-phosphate cytidylyltransferase | CTP + Glycerol-3-phosphate <-> PPi + CDPglycerol | cytosol | 2.7.7.39 | 152331_._29_._peg_._1606 | -
rxn00539_c: ethanolamine ammonia-lyase (acetaldehyde-forming) | Aminoethanol <-> NH3 + Acetaldehyde | cytosol | 4.3.1.7 | 152331_._29_._peg_._299 | -
rxn00751_c: ATP:choline phosphotransferase | ATP + Choline <-> ADP + H+ + Phosphocholine | cytosol | 2.7.1.32 | 152331_._29_._peg_._2094 | -
rxn01479_c: CTP:ethanolamine-phosphate cytidylyltransferase | CTP + Phosphoethanolamine <-> PPi + CDPethanolamine | cytosol | 2.7.7.14 | 152331_._29_._peg_._1969 | -

Genes: 152331_._29_._peg_._299, 152331_._29_._peg_._1838, 152331_._29_._peg_._2000, 152331_._29_._peg_._693, 152331_._29_._peg_._704, 152331_._29_._peg_._979, 152331_._29_._peg_._1969, 152331_._29_._peg_._2094, 152331_._29_._peg_._1473, 152331_._29_._peg_._1606